One subsystem of GCA_000828055.2 (dienerlab/2026_strain_course), a genome-scale metabolic model of an organism or community that the file does not name: 16 reactions and 8 genes.

- ATP + 2'-Deoxy-5-hydroxymethylcytidine-5'-diphosphate ⇌ ADP + 2'-Deoxy-5-hydroxymethylcytidine-5'-triphosphate in the cytosol. ATP:2'-deoxy-5-hydroxymethylcytidine-5'-diphosphate phosphotransferase (EC 2.7.4.6), encoded by CP010523_2_1262 or CP010523_2_3926. KEGG R00139; MetaNetX MNXR106405.
- ATP + UDP ⇌ ADP + UTP in the cytosol. ATP:UDP phosphotransferase (EC 2.7.4.6), encoded by CP010523_2_1262 or CP010523_2_3926. KEGG R00156; MetaNetX MNXR101935.
- ATP + GDP ⇌ ADP + GTP in the cytosol. ATP:GDP phosphotransferase (EC 2.7.4.6), encoded by CP010523_2_1262 or CP010523_2_3926. KEGG R00330; MetaNetX MNXR96119.
- ATP + NDP ⇌ ADP + NTP in the cytosol. ATP:nucleoside-diphosphate phosphotransferase (EC 2.7.4.6), encoded by CP010523_2_1262 or CP010523_2_3926. KEGG R00331; MetaNetX MNXR106478.
- ATP + GTP → 2 H+ + AMP + Guanosine 5'-triphosphate,3'-diphosphate in the cytosol. ATP:GTP 3'-diphosphotransferase (EC 2.7.6.5), encoded by CP010523_2_107 or CP010523_2_970. KEGG R00429; MetaNetX MNXR100457.
- H2O + Guanosine 5'-triphosphate,3'-diphosphate → Phosphate + H+ + Guanosine 3',5'-bis(diphosphate) in the cytosol. Guanosine 3'-diphosphate 5'-triphosphate 5'-phosphohydrolase (EC 3.6.1.40), encoded by CP010523_2_1285 or CP010523_2_4328 or CP010523_2_4941 or CP010523_2_990. KEGG R03409; MetaNetX MNXR100099.
- H2O + Guanosine 3',5'-bis(diphosphate) → PPi + GDP in the cytosol. guanosine-3',5'-bis(diphosphate) 3'-diphosphohydrolase (EC 3.1.7.2), encoded by CP010523_2_107 or CP010523_2_970. KEGG R00336; MetaNetX MNXR103109.
- ATP + CDP ⇌ ADP + CTP in the cytosol. ATP:CDP phosphotransferase (EC 2.7.4.6), encoded by CP010523_2_1262 or CP010523_2_3926. KEGG R00570; MetaNetX MNXR101936.
- ATP + IDP ⇌ ADP + ITP in the cytosol. ATP:IDP phosphotransferase (EC 2.7.4.6), encoded by CP010523_2_1262 or CP010523_2_3926. KEGG R00722; MetaNetX MNXR101941.
- ATP + dADP ⇌ ADP + dATP in the cytosol. ATP:dADP phosphotransferase (EC 2.7.4.6), encoded by CP010523_2_1262 or CP010523_2_3926. KEGG R01137; MetaNetX MNXR101940.
- ATP + dGDP ⇌ ADP + dGTP in the cytosol. ATP:dGDP phosphotransferase (EC 2.7.4.6), encoded by CP010523_2_1262 or CP010523_2_3926. KEGG R01857; MetaNetX MNXR96118.
- ATP + dTDP ⇌ ADP + TTP in the cytosol. ATP:dTDP phosphotransferase (EC 2.7.4.6), encoded by CP010523_2_1262 or CP010523_2_3926. KEGG R02093; MetaNetX MNXR101937.
- ATP + dCDP ⇌ ADP + dCTP in the cytosol. ATP:dCDP phosphotransferase (EC 2.7.4.6), encoded by CP010523_2_1262 or CP010523_2_3926. KEGG R02326; MetaNetX MNXR101939.
- ATP + dUDP ⇌ ADP + dUTP in the cytosol. ATP:dUDP phosphotransferase (EC 2.7.4.6), encoded by CP010523_2_1262 or CP010523_2_3926. KEGG R02331; MetaNetX MNXR101938.
- ATP + dIDP ⇌ ADP + dITP in the cytosol. ATP:dIDP phosphotransferase (EC 2.7.4.6), encoded by CP010523_2_1262 or CP010523_2_3926. KEGG R03530; MetaNetX MNXR101934.
- ATP + GDP → 2 H+ + AMP + Guanosine 3',5'-bis(diphosphate) in the cytosol. GDP diphosphokinase (EC 2.7.6.5), encoded by CP010523_2_107 or CP010523_2_970. MetaNetX MNXR100088.

Subsystem: ppGpp biosynthesis